Model Exported from COBRA Toolbox (emilpaulitz/PCM): Cysteine and methionine metabolism
Organism: an organism or community that the file does not name
24 reactions and 16 genes.

1. ATP:L-aspartate 4-phosphotransferase (R00480), EC 2.7.2.4
   Adenosine 5-triphosphate + Aspartate -> Adenosine 5-diphosphate + Aspartyl-4-phosphate  (chloroplast)
   Genes: ATIshikawa_1G38020 or ATIshikawa_3G11090 or ATIshikawa_4G27230 or ATIshikawa_5G21040

2. L-Aspartate-4-semialdehyde:NADP+ oxidoreductase (phosphorylating) (R02291), EC 1.2.1.11
   NADP+ + Orthophosphate + Aspartate 4-semialdehyde <-> NADPH + H+, proton + Aspartyl-4-phosphate  (chloroplast)

3. L-Cysteine:2-oxoglutarate aminotransferase (R00895), EC 2.6.1.1
   alpha-Ketoglutarate, 2-Oxoglutarate + H+, proton + Cysteine <-> Glutamate + Mercaptopyruvate  (chloroplast)
   Genes: ATIshikawa_2G22170 or ATIshikawa_4G39510

4. 3-Phosphoserine:2-oxoglutarate aminotransferase (R04173), EC 2.6.1.52
   alpha-Ketoglutarate, 2-Oxoglutarate + O-Phosphoserine <-> Glutamate + 3-Phosphohydroxypyruvate  (chloroplast)
   Genes: ATIshikawa_2G17880 or ATIshikawa_4G43150

5. 3-Phospho-D-glycerate:NAD+ 2-oxidoreductase (R01513), EC 1.1.1.95
   NAD+ + 3-Phosphoglycerate <-> NADH + H+, proton + 3-Phosphohydroxypyruvate  (chloroplast)
   Genes: ATIshikawa_1G26550 or ATIshikawa_3G28670 or ATIshikawa_4G41740

6. L-Homoserine:NAD+ oxidoreductase (R01773), EC 1.1.1.3
   NAD+ + Homoserine <-> NADH + H+, proton + Aspartate 4-semialdehyde  (chloroplast)
   Genes: ATIshikawa_1G38020 or ATIshikawa_4G27230

7. L-homoserine:NADP+ oxidoreductase (R01775), EC 1.1.1.3
   NADP+ + Homoserine <-> NADPH + H+, proton + Aspartate 4-semialdehyde  (chloroplast)
   Genes: ATIshikawa_1G38020 or ATIshikawa_4G27230

8. O-phospho-L-serine:hydrogen-sulfide 2-amino-2-carboxyethyltransferase (R07274), EC 2.5.1.47
   H+, proton + Hydrosulfide + O-Phosphoserine -> Orthophosphate + Cysteine  (chloroplast)
   Genes: ATIshikawa_2G42930

9. CTH synthase (CTHS_h), EC 2.5.1.48
   Cysteine + O-Phosphohomoserine -> Orthophosphate + Cystathionine  (chloroplast)
   Genes: ATIshikawa_3G10130

10. O-succinyl-L-homoserine succinate-lyase (adding cysteine) (R03260), EC 2.5.1.48
   Cysteine + O-Succinyl-L-homoserine <-> Cystathionine + Succinate  (chloroplast)
   Note: Imported from aragem model, gpr from Uniprot

11. L-serine hydro-lyase (adding homocysteine; L-cystathionine-forming) (R01290), EC 4.2.1.22
   Serine + Homocysteine <-> H2O, water + Cystathionine  (chloroplast)
   Note: Evidence and GPR from Uniprot or BRENDA

12. D-cysteine sulfide-lyase (deaminating; pyruvate-forming) (R01874), EC 4.4.1.15
   H2O, water + D-Cysteine -> Ammonia + Pyruvate + H+, proton + Hydrosulfide  (chloroplast)
   Note: Imported from aragem model, gpr from Uniprot

13. O4-succinyl-L-homoserine:hydrogen sulfide S-(3-amino-3-carboxypropyl)transferase; (R01288), EC 2.5.1.48
   H+, proton + Hydrosulfide + O-Succinyl-L-homoserine -> Homocysteine + Succinate  (chloroplast)
   Note: Imported from aragem model, gpr from Uniprot

14. 5-Methyltetrahydropteroyltri-L-glutamate:L-homocysteine S-methyltransferase (R04405), EC 2.1.1.14
   Homocysteine + 5-Methyltetrahydropteroyltri-L-glutamate -> L-Methionine + Tetrahydropteroyltri-L-glutamate  (chloroplast)
   Genes: ATIshikawa_5G28410

15. ATP:L-methionine S-adenosyltransferase (R00177), EC 2.5.1.6
   H2O, water + Adenosine 5-triphosphate + L-Methionine -> Orthophosphate + Diphosphate, Pyrophosphate + S-Adenosylmethionine  (chloroplast)
   Note: Evidence and GPR from Uniprot or BRENDA

16. succinyl-CoA:L-homoserine O-succinyltransferase (R01777), EC 2.3.1.46
   H+, proton + Homoserine + Succinyl-CoA <-> CoA + O-Succinyl-L-homoserine  (chloroplast)

17. O-succinyl-L-homoserine succinate-lyase (deaminating; 2-oxobutanoate-forming) (R00999), EC 2.5.1.48
   H2O, water + O-Succinyl-L-homoserine -> Ammonia + 2-Oxobutanoate + Succinate  (chloroplast)
   Note: Imported from aragem model, gpr from Uniprot

18. O3-acetyl-L-serine:hydrogen-sulfide 2-amino-2-carboxyethyltransferase; (R00897), EC 2.5.1.47
   Hydrosulfide + O-Acetyl-L-serine -> Acetate + Cysteine  (chloroplast)
   Genes: ATIshikawa_2G42930

19. cysteine racemase (R00903), EC 5.1.1.10
   Cysteine -> D-Cysteine  (chloroplast)
   Note: Evidence and GPR from Uniprot or BRENDA

20. S-adenosyl-L-homocysteine hydrolase (R00192), EC 3.13.2.1
   H2O, water + Adenosylhomocysteine -> Homocysteine + Adenosine  (chloroplast)
   Note: Evidence and GPR from Uniprot or BRENDA

21. 3-mercaptopyruvate:sulfide sulfurtransferase (R03105), EC 2.8.1.2
   Mercaptopyruvate + Thioredoxin -> Pyruvate + 2 H+, proton + Hydrosulfide + Thioredoxin disulfide  (chloroplast)
   Note: Evidence and GPR from Uniprot or BRENDA

22. H-Ser kinase (HSerK_h), EC 2.7.1.39
   Adenosine 5-triphosphate + Homoserine -> Adenosine 5-diphosphate + H+, proton + O-Phosphohomoserine  (chloroplast)
   Genes: ATIshikawa_2G17550

23. O-acetyl-L-serine:thiosulfate 2-amino-2-carboxyethyltransferase (R03132), EC 2.5.1.144
   O-Acetyl-L-serine + Thiosulfate -> Acetate + H+, proton + S-Sulfo-L-cysteine  (chloroplast)
   Genes: At3g03630
   Note: Imported from aragem model, gpr from Uniprot

24. L-serine hydro-lyase (R00590), EC 4.3.1.17
   Serine -> H2O, water + Dehydroalanine  (chloroplast)
   Note: Evidence and GPR from Uniprot or BRENDA